Glycerolipid metabolism in Yarrowia lipolytica CLIB122
Subsystem of blankName (JBiaggi/GECKO), a genome-scale metabolic model of Yarrowia lipolytica CLIB122. It holds 43 reactions and 27 genes.

reaction | equation | compartment | EC | gene rule | PMID
DGPP phosphatase | H2O [vacuolar membrane] + 1,2-diacylglycerol 3-diphosphate [vacuolar membrane] + 0.00230084 prot_Q6CEM4 [cytoplasm] -> phosphate [vacuolar membrane] + phosphatidate [vacuolar membrane] + H+_p+1 [vacuolar membrane] | several | - | YALI0B14531g | -
diacylglycerol pyrophosphate phosphatase | H2O [vacuolar membrane] + phosphatidate [vacuolar membrane] + 0.00230084 prot_Q6CEM4 [cytoplasm] -> phosphate [vacuolar membrane] + diglyceride [vacuolar membrane] | several | - | YALI0B14531g | -
DAG lipase, mitochondrion | diglyceride [mitochondrion] + H2O [mitochondrion] + 0.000661608 prot_Q6C3X3 [cytoplasm] -> 1-monoglyceride [mitochondrion] + fatty acid [mitochondrion] + H+_p+1 [mitochondrion] | several | - | YALI0E31515g | -
diacylglycerol pyrophosphate phosphatase | H2O [endoplasmic reticulum membrane] + phosphatidate [endoplasmic reticulum membrane] + 0.0622622 prot_Q6C7L9 [cytoplasm] -> phosphate [endoplasmic reticulum membrane] + diglyceride [endoplasmic reticulum membrane] | several | - | YALI0D27016g | -
PC diacylglycerol acyltransferase | phosphatidylcholine [endoplasmic reticulum membrane] + diglyceride [endoplasmic reticulum membrane] + 5823.15 prot_Q6C5M4 [cytoplasm] -> triglyceride [endoplasmic reticulum membrane] + 1-acylglycerophosphocholine [endoplasmic reticulum membrane] | several | - | YALI0E16797g | -
PC diacylglycerol acyltransferase (reversible) | triglyceride [endoplasmic reticulum membrane] + 1-acylglycerophosphocholine [endoplasmic reticulum membrane] + 5823.15 prot_Q6C5M4 [cytoplasm] -> phosphatidylcholine [endoplasmic reticulum membrane] + diglyceride [endoplasmic reticulum membrane] | several | - | YALI0E16797g | -
diacylglycerol acyltransferase | diglyceride [endoplasmic reticulum membrane] + acyl-CoA [endoplasmic reticulum membrane] + 17.4484 prot_Q6C3R2 [cytoplasm] -> triglyceride [endoplasmic reticulum membrane] + CoA [endoplasmic reticulum membrane] | several | - | YALI0E32769g | - Closed in the default model.
diacylglycerol acyltransferase | diglyceride [endoplasmic reticulum membrane] + acyl-CoA [endoplasmic reticulum membrane] + 0.00345669 prot_Q6C9V5 [cytoplasm] -> triglyceride [endoplasmic reticulum membrane] + CoA [endoplasmic reticulum membrane] | several | - | YALI0D07986g | - Closed in the default model.
diacylglycerol pyrophosphate phosphatase | H2O [Golgi membrane] + phosphatidate [Golgi membrane] + 0.00230084 prot_Q6CEM4 [cytoplasm] -> phosphate [Golgi membrane] + diglyceride [Golgi membrane] | several | - | YALI0B14531g | - Closed in the default model.
extracellular tributyrin hydrolysis | tributyrin [extracellular] + H2O [extracellular] + 0.136991 prot_Q6C3H5 [cytoplasm] + 0.103758 prot_Q6C7Y1 [cytoplasm] -> butyrate [extracellular] + dibutyrin [extracellular] | several | - | YALI0E34793g and YALI0D24431g | -
extracellular dibutyrin hydrolysis | dibutyrin [extracellular] + H2O [extracellular] + 2.99037 prot_F2Z685 [cytoplasm] -> butyrate [extracellular] + monobutyrate [extracellular] | several | - | YALI0A20350g | -
extracellular monobutyrate hydrolysis | monobutyrate [extracellular] + H2O [extracellular] + 0.000652945 prot_F2Z685 [cytoplasm] -> glycerol [extracellular] + butyrate [extracellular] | several | - | YALI0A20350g | -
triacylglycerol lipase | H2O [lipid particle] + triglyceride [lipid particle] + 0.00134603 prot_Q6C8R8 [cytoplasm] -> H+_p+1 [lipid particle] + fatty acid [lipid particle] + diglyceride [lipid particle] | several | - | YALI0D17534g | -
DAG lipase, lipid particle | H2O [lipid particle] + diglyceride [lipid particle] + 0.00166605 prot_Q6C8W4 [cytoplasm] -> H+_p+1 [lipid particle] + fatty acid [lipid particle] + 1-monoglyceride [lipid particle] | several | - | YALI0D16379g | -
MAG lipase | H2O [lipid particle] + 1-monoglyceride [lipid particle] + 3.69392 prot_Q6CBY1 [cytoplasm] -> H+_p+1 [lipid particle] + glycerol [lipid particle] + fatty acid [lipid particle] | several | - | YALI0C14520g | -
diacylglycerol acyltransferase | diglyceride [lipid particle] + acyl-CoA [lipid particle] + 17.4484 prot_Q6C3R2 [cytoplasm] -> triglyceride [lipid particle] + CoA [lipid particle] | several | - | YALI0E32769g | -
triacylglycerol lipase | H2O [lipid particle] + triglyceride [lipid particle] + 0.00161707 prot_Q6C282 [cytoplasm] -> H+_p+1 [lipid particle] + fatty acid [lipid particle] + diglyceride [lipid particle] | several | - | YALI0F10010g | -
diacylglycerol acyltransferase | diglyceride [lipid particle] + acyl-CoA [lipid particle] + 0.00345669 prot_Q6C9V5 [cytoplasm] -> triglyceride [lipid particle] + CoA [lipid particle] | several | - | YALI0D07986g | -
diacylglycerol acyltransferase (reversible) | triglyceride [lipid particle] + CoA [lipid particle] + 22.7792 prot_Q6C3R2 [cytoplasm] -> diglyceride [lipid particle] + acyl-CoA [lipid particle] | several | - | YALI0E32769g | -
glycerol-3-phosphate/dihydroxyacetone phosphate acyltransferase | acyl-CoA [lipid particle] + glycerol 3-phosphate [lipid particle] + 10.9063 prot_Q6CDI7 [cytoplasm] -> CoA [lipid particle] + 1-acyl-sn-glycerol 3-phosphate [lipid particle] | several | - | YALI0C00209g | -
diacylglycerol acyltransferase (reversible) | triglyceride [lipid particle] + CoA [lipid particle] + 16.5037 prot_Q6C9V5 [cytoplasm] -> diglyceride [lipid particle] + acyl-CoA [lipid particle] | several | - | YALI0D07986g | -
alcohol dehydrogenase (glycerol, NADP) | H+_p+1 + D-glyceraldehyde + NADPH + 2.71568 prot_Q6CGV3 -> glycerol + NADP(+) | cytoplasm | - | YALI0A15906g | -
glycerol dehydrogenase (NADP-dependent) | glycerol + NADP(+) + 3.98346 prot_Q6CGV3 -> H+_p+1 + NADPH + glycerone | cytoplasm | - | YALI0A15906g | - Closed in the default model.
alcohol dehydrogenase (glycerol, NADP) | H+_p+1 + D-glyceraldehyde + NADPH + 0.247413 prot_Q6C9X2 -> glycerol + NADP(+) | cytoplasm | - | YALI0D07634g | -
glycerol dehydrogenase (NADP-dependent) | glycerol + NADP(+) + 0.229543 prot_Q6CFG7 -> H+_p+1 + NADPH + glycerone | cytoplasm | - | YALI0B07117g | - Closed in the default model.
alcohol dehydrogenase (glycerol, NADP) | H+_p+1 + D-glyceraldehyde + NADPH + 0.26546 prot_Q6CFG7 -> glycerol + NADP(+) | cytoplasm | - | YALI0B07117g | -
glycerol dehydrogenase (NADP-dependent) | glycerol + NADP(+) + 1.03707 prot_Q6CDR7 -> H+_p+1 + NADPH + glycerone | cytoplasm | - | YALI0B21780g | - Closed in the default model.
alcohol dehydrogenase (glycerol, NADP) | H+_p+1 + D-glyceraldehyde + NADPH + 1.37583 prot_Q6CDR7 -> glycerol + NADP(+) | cytoplasm | - | YALI0B21780g | -
glycerol dehydrogenase (NADP-dependent) | glycerol + NADP(+) + 0.0196516 prot_Q6CCI5 -> H+_p+1 + NADPH + glycerone | cytoplasm | - | YALI0C09119g | - Closed in the default model.
alcohol dehydrogenase (glycerol, NADP) | H+_p+1 + D-glyceraldehyde + NADPH + 0.0230147 prot_Q6CCI5 -> glycerol + NADP(+) | cytoplasm | - | YALI0C09119g | -
glycerol dehydrogenase (NADP-dependent) | glycerol + NADP(+) + 0.972356 prot_Q6CC16 -> H+_p+1 + NADPH + glycerone | cytoplasm | - | YALI0C13508g | - Closed in the default model.
alcohol dehydrogenase (glycerol, NADP) | H+_p+1 + D-glyceraldehyde + NADPH + 1.42223 prot_Q6CC16 -> glycerol + NADP(+) | cytoplasm | - | YALI0C13508g | -
glycerol dehydrogenase (NADP-dependent) | glycerol + NADP(+) + 2.39269 prot_Q6CAC3 -> H+_p+1 + NADPH + glycerone | cytoplasm | - | YALI0D04092g | - Closed in the default model.
alcohol dehydrogenase (glycerol, NADP) | H+_p+1 + D-glyceraldehyde + NADPH + 2.2034 prot_Q6CAC3 -> glycerol + NADP(+) | cytoplasm | - | YALI0D04092g | -
glycerol dehydrogenase (NADP-dependent) | glycerol + NADP(+) + 2.05419 prot_Q6C5G1 -> H+_p+1 + NADPH + glycerone | cytoplasm | - | YALI0E18348g | - Closed in the default model.
alcohol dehydrogenase (glycerol, NADP) | H+_p+1 + D-glyceraldehyde + NADPH + 1.75611 prot_Q6C5G1 -> glycerol + NADP(+) | cytoplasm | - | YALI0E18348g | -
glycerol dehydrogenase (NADP-dependent) | glycerol + NADP(+) + 0.116426 prot_Q6C2L0 -> H+_p+1 + NADPH + glycerone | cytoplasm | - | YALI0F06974g | - Closed in the default model.
alcohol dehydrogenase (glycerol, NADP) | H+_p+1 + D-glyceraldehyde + NADPH + 0.118845 prot_Q6C2L0 -> glycerol + NADP(+) | cytoplasm | - | YALI0F06974g | -
glycerol dehydrogenase (NADP-dependent) | glycerol + NADP(+) + 6.545 prot_Q6C177 -> H+_p+1 + NADPH + glycerone | cytoplasm | - | YALI0F18590g | - Closed in the default model.
alcohol dehydrogenase (glycerol, NADP) | H+_p+1 + D-glyceraldehyde + NADPH + 3.99142 prot_Q6C177 -> glycerol + NADP(+) | cytoplasm | - | YALI0F18590g | -
glycerol kinase | ATP + glycerol + 0.00909431 prot_Q6C3E1 -> H+_p+1 + ADP + glycerol 3-phosphate | cytoplasm | - | YALI0F00484g | -
dihydroxyacetone kinase | ATP + glycerone + 7.64262 prot_Q6C2B3 -> H+_p+1 + ADP + dihydroxyacetone phosphate | cytoplasm | - | YALI0F09273g | -
dihydroxyacetone kinase | ATP + glycerone + 0.389594 prot_Q6C564 -> H+_p+1 + ADP + dihydroxyacetone phosphate | cytoplasm | - | YALI0E20691g | -

Genes: YALI0D17534g, YALI0F10010g, YALI0A15906g, YALI0D07634g, YALI0B07117g, YALI0B21780g, YALI0C09119g, YALI0C13508g, YALI0D04092g, YALI0E18348g, YALI0F06974g, YALI0F18590g, YALI0E16797g, YALI0B14531g, YALI0D16379g, YALI0E31515g, YALI0C14520g, YALI0E32769g, YALI0D07986g, YALI0D27016g, YALI0F09273g, YALI0E20691g, YALI0F00484g, YALI0C00209g, YALI0E34793g, YALI0D24431g, YALI0A20350g